Path2Models BMID000000142836: Fructose and mannose metabolism
Organism: Clostridium botulinum (strain H04402 065 / Type A5)
15 reactions and 18 genes.
The model assigns no subsystems; reactions are grouped by the KEGG pathway of their KEGG reaction, so a group may be only a fragment of its pathway. Arrows are two-way because the pipeline did not curate directions.

1. D-fructose-1,6-bisphosphate D-glyceraldehyde-3-phosphate-lyase (glycerone-phosphate-forming), EC 4.1.2.13
   D-fructofuranose 1,6-bisphosphate(4-) ⇌ D-glyceraldehyde 3-phosphate + glycerone phosphate  (intracellular)
   Genes: H04402_00182
   KEGG R01068, R01070

2. D-glyceraldehyde-3-phosphate aldose-ketose-isomerase, EC 5.3.1.1
   glycerone phosphate ⇌ D-glyceraldehyde 3-phosphate  (intracellular)
   Genes: H04402_00217
   KEGG R01015

3. D-Fructose 1-phosphate D-glyceraldehyde-3-phosphate-lyase, EC 4.1.2.13
   D-glyceraldehyde + glycerone phosphate ⇌ D-fructofuranose 1-phosphate(2-)  (intracellular)
   Genes: H04402_00182
   KEGG R02568

4. Protein-N(pai)-phosphohistidine:sugar N(pai)-phosphotransferase, EC 2.7.1.69
   2 H(+) + Protein histidine + D-fructofuranose 1-phosphate(2-) ⇌ beta-D-fructofuranose + Protein N(pi)-phospho-L-histidine  (intracellular)
   Genes: H04402_02017
   KEGG R03232

5. Protein-N(pai)-phosphohistidine:sugar N(pai)-phosphotransferase, EC 2.7.1.69
   2 H(+) + D-mannopyranose 6-phosphate(2-) + Protein histidine ⇌ D-mannopyranose + Protein N(pi)-phospho-L-histidine  (intracellular)
   Genes: H04402_02926 or H04402_02927 or H04402_02928 or H04402_02930
   KEGG R02630

6. Protein-N(pai)-phosphohistidine:sugar N(pai)-phosphotransferase, EC 2.7.1.69
   2 H(+) + D-glucitol 6-phosphate + Protein histidine ⇌ D-glucitol + Protein N(pi)-phospho-L-histidine  (intracellular)
   Genes: H04402_03515 or H04402_03516 or H04402_03517
   KEGG R05820

7. ATP:D-mannose 6-phosphotransferase, EC 2.7.1.1, 2.7.1.7
   H(+) + D-mannopyranose 6-phosphate(2-) + ADP ⇌ D-mannopyranose + ATP  (intracellular)
   Genes: H04402_02926 or H04402_02927 or H04402_02928 or H04402_02930
   KEGG R01326

8. ATP:D-fructose 1-phosphotransferase, EC 2.7.1.3
   H(+) + ADP + D-fructofuranose 1-phosphate(2-) ⇌ beta-D-fructofuranose + ATP  (intracellular)
   Genes: H04402_02017
   KEGG R00866

9. ATP:D-fructose-1-phosphate 6-phosphotransferase, EC 2.7.1.56
   H(+) + D-fructofuranose 1,6-bisphosphate(4-) + ADP ⇌ ATP + D-fructofuranose 1-phosphate(2-)  (intracellular)
   Genes: H04402_01758
   KEGG R02071

10. L-Fuculose-1-phosphate lactaldehyde-lyase, EC 4.1.2.17
   (S)-lactaldehyde + glycerone phosphate ⇌ L-fuculose 1-phosphate(2-)  (intracellular)
   Genes: H04402_01343
   KEGG R02262

11. ATP:D-fructose-6-phosphate 1-phosphotransferase, EC 2.7.1.11
   H(+) + D-fructofuranose 1,6-bisphosphate(4-) + ADP ⇌ ATP + beta-D-fructofuranose 6-phosphate(2-)  (intracellular)
   Genes: H04402_02018 or H04402_03472 or H04402_00540 or H04402_02709
   KEGG R00756, R04779

12. D-Fructose-1,6-bisphosphate 1-phosphohydrolase, EC 3.1.3.11
   H2O + D-fructofuranose 1,6-bisphosphate(4-) ⇌ beta-D-fructofuranose 6-phosphate(2-) + phosphate  (intracellular)
   Genes: H04402_00540 or H04402_02709 or H04402_02018 or H04402_03472
   KEGG R00762, R04780

13. D-mannose-6-phosphate aldose-ketose-isomerase, EC 5.3.1.8
   beta-D-fructofuranose 6-phosphate(2-) ⇌ D-mannopyranose 6-phosphate(2-)  (intracellular)
   Genes: H04402_00429
   KEGG R00772, R01819

14. D-sorbitol-6-phosphate:NAD 2-oxidoreductase, EC 1.1.1.140
   H(+) + NADH(2-) + beta-D-fructofuranose 6-phosphate(2-) ⇌ D-glucitol 6-phosphate + NAD(+)  (intracellular)
   Genes: H04402_03514
   KEGG R05607, R07133

15. diphosphate:D-fructose-6-phosphate 1-phosphotransferase, EC 2.7.1.90
   H(+) + D-fructofuranose 1,6-bisphosphate(4-) + phosphate ⇌ diphosphate(3-) + beta-D-fructofuranose 6-phosphate(2-)  (intracellular)
   Genes: H04402_00540 or H04402_02018 or H04402_02709 or H04402_03472
   KEGG R00764, R02073

Genes: H04402_00182, H04402_00217, H04402_02018, H04402_03472, H04402_00540, H04402_02709, H04402_02017, H04402_02926, H04402_02927, H04402_02928, H04402_02930, H04402_00429, H04402_03514, H04402_03515, H04402_03516, H04402_03517, H04402_01758, H04402_01343